2015_03_05_model (marichards/methanococcus): Nicotinate and nicotinamide metabolism
Organism: an organism or community that the file does not name
7 reactions and 5 genes.
The model file names no subsystems; reactions are grouped by the subsystem or pathway that their identifiers have in BiGG, VMH, KEGG or MetaCyc, so a group may be only a fragment of its pathway.

reaction | equation | compartment | EC | gene rule | PMID
rxn02988_c0: quinolinate synthase | Iminoaspartate + Glycerone-phosphate → H + 2 H2O + Phosphate + Quinolinate | cytosol | 2.5.1.72 | mmp1242 | -
rxn02402_c0: Nicotinate-nucleotide:pyrophosphate phosphoribosyltransferase | 2 H + Quinolinate + PRPP → CO2 + PPi + Nicotinate_ribonucleotide | cytosol | 2.4.2.19 | mmp0877 | -
rxn02155_c0: ATP:nicotinamide-nucleotide adenylyltransferase | ATP + Nicotinate_ribonucleotide → PPi + Deamido-NAD | cytosol | 2.7.7.1, 2.7.7.18 | - | -
rxn00138_c0: Deamino-NAD+:ammonia ligase (AMP-forming) | ATP + NH3 + Deamido-NAD → NAD + PPi + AMP | cytosol | 6.3.1.5 | mmp1349 | -
rxn00105_c0: ATP:nicotinamide-nucleotide adenylyltransferase | ATP + Nicotinamide_ribonucleotide ⇌ NAD + PPi | cytosol | 2.7.7.1, 2.7.7.18 | mmp1578 | -
rxn00077_c0: ATP:NAD+ 2'-phosphotransferase | NAD + ATP ⇌ NADP + ADP | cytosol | 2.7.1.23 | mmp1489 | -
rxn01265_c0: Nicotinate D-ribonucleotide:pyrophosphate phosphoribosyltransferase | H + Niacin + PRPP → PPi + Nicotinate_ribonucleotide | cytosol | 2.4.2.11 | - | -

Genes: mmp1242, mmp1349, mmp1578, mmp0877, mmp1489